Histidine metabolism in Saccharomyces cerevisiae S288C
Subsystem of The Consensus Genome-Scale Metabolic Model of Yeast (hongzhonglu/digital_cell_course), a genome-scale metabolic model of Saccharomyces cerevisiae S288C. It holds 11 reactions and 8 genes.

reaction | equation | compartment | EC | gene rule | PMID
r_0225: ATP phosphoribosyltransferase | ATP + PRPP -> 5-phosphoribosyl-ATP + diphosphate | cytoplasm | 2.4.2.17 | HIS1 [YER055C] | -
r_0910: phosphoribosyl-ATP pyrophosphatase | 5-phosphoribosyl-ATP + H2O -> 1-(5-phosphoribosyl)-5'-AMP + diphosphate + H+ | cytoplasm | 1.1.1.23, 3.5.4.19, 3.6.1.31 | HIS4 [YCL030C] | -
r_0909: phosphoribosyl-AMP cyclohydrolase | 1-(5-phosphoribosyl)-5'-AMP + H2O -> 1-(5-phospho-D-ribosyl)-5-[(5-phospho-D-ribosylamino)methylideneamino]imidazole-4-carboxamide | cytoplasm | 1.1.1.23, 3.5.4.19, 3.6.1.31 | HIS4 [YCL030C] | 7049842
r_0007: 1-(5-phosphoribosyl)-5-[(5-phosphoribosylamino)methylideneamino)imidazole-4-carboxamide isomerase | 1-(5-phospho-D-ribosyl)-5-[(5-phospho-D-ribosylamino)methylideneamino]imidazole-4-carboxamide -> 5-[(5-phospho-1-deoxy-D-ribulos-1-ylamino)methylideneamino]-1-(5-phospho-D-ribosyl)imidazole-4-carboxamide | cytoplasm | 5.3.1.16 | HIS6 [YIL020C] | -
r_0563: Imidazole-glycerol-3-phosphate synthase | 5-[(5-phospho-1-deoxy-D-ribulos-1-ylamino)methylideneamino]-1-(5-phospho-D-ribosyl)imidazole-4-carboxamide + L-glutamine -> AICAR + D-erythro-1-(imidazol-4-yl)glycerol 3-phosphate + H+ + L-glutamate | cytoplasm | 2.4.2.-, 4.1.3.- | HIS7 [YBR248C] | -
r_0564: imidazoleglycerol-phosphate dehydratase | D-erythro-1-(imidazol-4-yl)glycerol 3-phosphate -> 3-(imidazol-4-yl)-2-oxopropyl dihydrogen phosphate + H2O | cytoplasm | 4.2.1.19 | HIS3 [YOR202W] | -
r_0538: histidinol-phosphate transaminase | 3-(imidazol-4-yl)-2-oxopropyl dihydrogen phosphate + L-glutamate -> 2-oxoglutarate + L-histidinol phosphate | cytoplasm | 2.6.1.9 | HIS5 [YIL116W] | -
r_0537: histidinol-phosphatase | H2O + L-histidinol phosphate -> L-histidinol + phosphate | cytoplasm | 3.1.3.15 | HIS2 [YFR025C] | -
r_0536: histidinol dehydrogenase | H2O + L-histidinol + 2 NAD -> 3 H+ + L-histidine + 2 NADH | cytoplasm | 1.1.1.23, 3.5.4.19, 3.6.1.31 | HIS4 [YCL030C] | -
r_4042: raffinose invertase | H2O + raffinose -> D-fructose + melibiose | extracellular | - | - | 4967422
r_4312: S-adenosyl-L-methionine:carnosine N-methyltransferase | S-adenosyl-L-methionine + carnosine <-> H+ + S-adenosyl-L-homocysteine + anserine | cytoplasm | 2.1.1.22 | YNL092W | -

Genes: HIS6, HIS1, HIS4, HIS2, HIS5, HIS7, HIS3, YNL092W